One subsystem of KBase model GCF_001644565.1, a genome-scale metabolic model of Deinococcus puniceus: 14 reactions and 32 genes.
The model file names no subsystems; reactions are grouped by the subsystem or pathway that their identifiers have in BiGG, VMH, KEGG or MetaCyc, so a group may be only a fragment of its pathway.

1. Cob(1)alamin transport via ABC system, EC 3.6.3.33
   H2O [cytosol] + ATP [cytosol] + Cbl [extracellular space] → ADP [cytosol] + Phosphate [cytosol] + H+ [cytosol] + Cbl [cytosol]
   Genes: SU48_RS13280

2. nonpolar-amino-acid-transporting ATPase, EC 3.6.3.22
   H2O [cytosol] + ATP [cytosol] + L-Leucine [extracellular space] → ADP [cytosol] + Phosphate [cytosol] + H+ [cytosol] + L-Leucine [cytosol]
   Genes: (SU48_RS09610 and SU48_RS05035 and SU48_RS12375) or (SU48_RS09590 and SU48_RS05015 and SU48_RS12395 and SU48_RS05010) or (SU48_RS05025 and SU48_RS09600 and SU48_RS12385) or (SU48_RS12380 and SU48_RS09605 and SU48_RS05030) or (SU48_RS12390 and SU48_RS05020 and SU48_RS09595)

3. spermidine transport via ABC system, EC 3.6.3.31
   H2O [cytosol] + ATP [cytosol] + Spermidine [extracellular space] → ADP [cytosol] + Phosphate [cytosol] + H+ [cytosol] + Spermidine [cytosol]
   Genes: SU48_RS04690 and SU48_RS04700 and SU48_RS04685 and SU48_RS04695

4. putrescine transport via ABC system, EC 3.6.3.31
   H2O [cytosol] + ATP [cytosol] + Putrescine [extracellular space] → ADP [cytosol] + Phosphate [cytosol] + H+ [cytosol] + Putrescine [cytosol]
   Genes: SU48_RS04685 and SU48_RS04690 and SU48_RS04700 and SU48_RS04695

5. ATP phosphohydrolase (disaccharide-importing), EC 3.6.3.18
   H2O [cytosol] + ATP [cytosol] + Amylotriose [extracellular space] → ADP [cytosol] + Phosphate [cytosol] + H+ [cytosol] + Amylotriose [cytosol]
   Genes: SU48_RS08030 and SU48_RS08915 and SU48_RS08020 and SU48_RS08910 and SU48_RS05395 and SU48_RS05390 and SU48_RS08025 and SU48_RS08920 and SU48_RS05400

6. Maltose-ABC transport, EC 3.6.3.18, 3.6.3.19, 3.A.1.1.-
   H2O [cytosol] + ATP [cytosol] + Maltose [extracellular space] → ADP [cytosol] + Phosphate [cytosol] + H+ [cytosol] + Maltose [cytosol]
   Genes: SU48_RS08030 and SU48_RS08915 and SU48_RS08910 and SU48_RS05395 and SU48_RS05390 and SU48_RS08020 and SU48_RS08920 and SU48_RS08025 and SU48_RS05400

7. Glycine betaine transport via ABC system, EC 3.A.1.12.-
   H2O [cytosol] + ATP [cytosol] + BET [extracellular space] → ADP [cytosol] + Phosphate [cytosol] + H+ [cytosol] + BET [cytosol]
   Genes: SU48_RS00830

8. nonpolar-amino-acid-transporting ATPase, EC 3.6.3.22
   H2O [cytosol] + ATP [cytosol] + L-Proline [extracellular space] → ADP [cytosol] + Phosphate [cytosol] + H+ [cytosol] + L-Proline [cytosol]
   Genes: SU48_RS00830

9. maltohexaose transport via ABC system
   H2O [cytosol] + ATP [cytosol] + Maltohexaose [extracellular space] → ADP [cytosol] + Phosphate [cytosol] + H+ [cytosol] + Maltohexaose [cytosol]
   Genes: (SU48_RS08025 and SU48_RS05395 and SU48_RS08915) or (SU48_RS08030 and SU48_RS08920 and SU48_RS05390) or (SU48_RS08020 and SU48_RS05400 and SU48_RS08910)

10. nonpolar-amino-acid-transporting ATPase, EC 3.6.3.22
   H2O [cytosol] + ATP [cytosol] + L-Isoleucine [extracellular space] → ADP [cytosol] + Phosphate [cytosol] + H+ [cytosol] + L-Isoleucine [cytosol]
   Genes: (SU48_RS09610 and SU48_RS05035 and SU48_RS12375) or (SU48_RS09590 and SU48_RS05015 and SU48_RS12395 and SU48_RS05010) or (SU48_RS05025 and SU48_RS09600 and SU48_RS12385) or (SU48_RS12380 and SU48_RS09605 and SU48_RS05030) or (SU48_RS12390 and SU48_RS05020 and SU48_RS09595)

11. nonpolar-amino-acid-transporting ATPase, EC 3.6.3.22
   H2O [cytosol] + ATP [cytosol] + L-Valine [extracellular space] → ADP [cytosol] + Phosphate [cytosol] + H+ [cytosol] + L-Valine [cytosol]
   Genes: (SU48_RS09610 and SU48_RS05035 and SU48_RS12375) or (SU48_RS09590 and SU48_RS05015 and SU48_RS12395 and SU48_RS05010) or (SU48_RS05025 and SU48_RS09600 and SU48_RS12385) or (SU48_RS12380 and SU48_RS09605 and SU48_RS05030) or (SU48_RS12390 and SU48_RS05020 and SU48_RS09595)

12. thiamine transport via ABC system, EC 7.6.2.p
   H2O [cytosol] + ATP [cytosol] + Thiamin [extracellular space] → ADP [cytosol] + Phosphate [cytosol] + H+ [cytosol] + Thiamin [cytosol]
   Genes: SU48_RS04070

13. D-glucose transport via PEP:Pyr PTS
   D-Glucose [extracellular space] + Phosphoenolpyruvate [cytosol] → Pyruvate [cytosol] + D-glucose-6-phosphate [cytosol]

14. manganese transport in via proton symport, EC 2.A.55.-.-
   Mn2+ [extracellular space] + H+ [extracellular space] → Mn2+ [cytosol] + H+ [cytosol]

Genes: SU48_RS13280, SU48_RS09610, SU48_RS05035, SU48_RS12375, SU48_RS09590, SU48_RS05015, SU48_RS12395, SU48_RS05010, SU48_RS05025, SU48_RS09600, SU48_RS12385, SU48_RS12380, SU48_RS09605, SU48_RS05030, SU48_RS12390, SU48_RS05020, SU48_RS09595, SU48_RS04690, SU48_RS04700, SU48_RS04685, SU48_RS04695, SU48_RS08030, SU48_RS08915, SU48_RS08020, SU48_RS08910, SU48_RS05395, SU48_RS05390, SU48_RS08025, SU48_RS08920, SU48_RS05400, SU48_RS00830, SU48_RS04070

Subsystem: Transport, Inner Membrane